# Microbial metabolism in diverse environments - Pseudomonas piscis (part 1 of 3)
KEGG pathway ppii01120
Organism: Pseudomonas piscis (Prokaryotes > Bacteria > other Gammaproteobacteria > Pseudomonas)
Projected from a reference pathway through KEGG orthologs, so not all of it need apply to this organism.
Class: Pathway map

[Pentose phosphate pathway (Pentose phosphate cycle) (module M00004, complete in this genome)]
Step 1: beta-D-Glucose 6-phosphate <=> D-Glucono-1,5-lactone 6-phosphate. beta-D-Glucose 6-phosphate + NADP+ <=> D-Glucono-1,5-lactone 6-phosphate + NADPH + H+ (R02736, EC 1.1.1.363, 1.1.1.49). Catalysed by glucose-6-phosphate 1-dehydrogenase: zwf (QL104_16520), zwf (QL104_23950). Alternatively: beta-D-Glucose 6-phosphate + NAD+ <=> D-Glucono-1,5-lactone 6-phosphate + NADH + H+ (R10907, EC 1.1.1.363). Catalysed by glucose-6-phosphate 1-dehydrogenase: zwf.
Step 2: D-Glucono-1,5-lactone 6-phosphate <=> 6-Phospho-D-gluconate. D-Glucono-1,5-lactone 6-phosphate + H2O <=> 6-Phospho-D-gluconate (R02035, EC 3.1.1.31). Catalysed by 6-phosphogluconolactonase: pgl (QL104_23945); 6-phosphogluconolactonase: QL104_16920.
Step 3: 6-Phospho-D-gluconate <=> D-Ribulose 5-phosphate. 6-Phospho-D-gluconate + NADP+ <=> D-Ribulose 5-phosphate + CO2 + NADPH + H+ (R01528, EC 1.1.1.44). Catalysed by 6-phosphogluconate dehydrogenase: gnd (QL104_16525). Alternatively: 6-Phospho-D-gluconate + NAD+ <=> D-Ribulose 5-phosphate + CO2 + NADH + H+ (R10221, EC 1.1.1.343). Catalysed by 6-phosphogluconate dehydrogenase: gnd.
Step 4: D-Ribulose 5-phosphate <=> D-Xylulose 5-phosphate (R01529, EC 5.1.3.1). Catalysed by ribulose-phosphate 3-epimerase: rpe (QL104_28505).
Step 5: From the product of step 3: D-Ribulose 5-phosphate <=> D-Ribose 5-phosphate. D-Ribose 5-phosphate <=> D-Ribulose 5-phosphate (R01056, EC 5.3.1.6). Catalysed by ribose 5-phosphate isomerase A: rpiA (QL104_29855).
Step 6: D-Ribose 5-phosphate + D-Xylulose 5-phosphate <=> Sedoheptulose 7-phosphate + D-Glyceraldehyde 3-phosphate. Sedoheptulose 7-phosphate + D-Glyceraldehyde 3-phosphate <=> D-Ribose 5-phosphate + D-Xylulose 5-phosphate (R01641, EC 2.2.1.1). Catalysed by transketolase: tkt (QL104_29270).
Step 7: Sedoheptulose 7-phosphate + D-Glyceraldehyde 3-phosphate <=> D-Erythrose 4-phosphate + D-Fructose 6-phosphate (R08575, EC 2.2.1.2). Catalysed by transaldolase: tal (QL104_10410).
Step 8: D-Erythrose 4-phosphate + D-Xylulose 5-phosphate <=> D-Fructose 6-phosphate + D-Glyceraldehyde 3-phosphate. D-Fructose 6-phosphate + D-Glyceraldehyde 3-phosphate <=> D-Erythrose 4-phosphate + D-Xylulose 5-phosphate (R01067, EC 2.2.1.1). Catalysed by transketolase: tkt.
Step 9: D-Fructose 6-phosphate <=> alpha-D-Glucose 6-phosphate. alpha-D-Glucose 6-phosphate <=> D-Fructose 6-phosphate (R13199, EC 5.3.1.9). Catalysed by glucose-6-phosphate isomerase: pgi (QL104_26875).
Step 10: alpha-D-Glucose 6-phosphate <=> beta-D-Glucose 6-phosphate (R02739, EC 5.1.3.15, 5.3.1.9). Catalysed by glucose-6-phosphate 1-epimerase: QL104_30975; glucose-6-phosphate isomerase: pgi.

[Lysine degradation, bacteria, L-lysine => glutarate => succinate/acetyl-CoA (module M00957, complete in this genome)]
Step 1: L-Lysine <=> 5-Aminopentanamide. L-Lysine + Oxygen <=> 5-Aminopentanamide + CO2 + H2O (R00449, EC 1.13.12.2). Catalysed by lysine 2-monooxygenase: QL104_28690.
Step 2: 5-Aminopentanamide <=> 5-Aminopentanoate. 5-Aminopentanamide + H2O <=> 5-Aminopentanoate + Ammonia (R02273, EC 3.5.1.30). Catalysed by 5-aminopentanamidase: QL104_28695.
Step 3: 5-Aminopentanoate <=> 5-Oxopentanoate. 5-Aminopentanoate + 2-Oxoglutarate <=> 5-Oxopentanoate + L-Glutamate (R02274, EC 2.6.1.48). Catalysed by 4-aminobutyrate aminotransferase / (S)-3-amino-2-methylpropionate transaminase / 5-aminovalerate transaminase: QL104_23515, QL104_24945; 5-aminovalerate/4-aminobutyrate aminotransferase: gabT (QL104_01010).
Step 4: 5-Oxopentanoate <=> Glutarate. 5-Oxopentanoate + NAD+ + H2O <=> Glutarate + NADH + H+ (R02401, EC 1.2.1.20). Catalysed by succinate-semialdehyde dehydrogenase / glutarate-semialdehyde dehydrogenase: gabD (QL104_01005), QL104_13345, QL104_13695.
Step 5: Glutarate + 2-Oxoglutarate <=> (S)-2-Hydroxyglutarate + Succinate. Reaction R12216. No gene is listed for this step.
Step 6: (S)-2-Hydroxyglutarate <=> 2-Oxoglutarate. (S)-2-Hydroxyglutarate + Quinone <=> 2-Oxoglutarate + Hydroquinone (R12217, EC 1.1.5.13). Catalysed by (S)-2-hydroxyglutarate dehydrogenase: lhgO (QL104_12790).
Step 7: From the product of step 4: Glutarate <=> Glutaryl-CoA. Glutarate + Succinyl-CoA <=> Glutaryl-CoA + Succinate (R13035, EC 2.8.3.-). Catalysed by glutaryl-CoA transferase: QL104_00630.
Step 8: Glutaryl-CoA <=> Crotonoyl-CoA. Glutaryl-CoA + Electron-transferring flavoprotein <=> Crotonoyl-CoA + Reduced electron-transferring flavoprotein + CO2 (R02488, EC 1.3.8.6). Catalysed by glutaryl-CoA dehydrogenase: QL104_00625.
Step 9: Crotonoyl-CoA <=> (S)-3-Hydroxybutanoyl-CoA. (S)-3-Hydroxybutanoyl-CoA <=> Crotonoyl-CoA + H2O (R03026, EC 4.2.1.17). Catalysed by enoyl-CoA hydratase: QL104_16140; 3-hydroxyacyl-CoA dehydrogenase / enoyl-CoA hydratase / 3-hydroxybutyryl-CoA epimerase: QL104_09620; 3-hydroxyacyl-CoA dehydrogenase / enoyl-CoA hydratase / 3-hydroxybutyryl-CoA epimerase / enoyl-CoA isomerase: fadB (QL104_10235).
Step 10: (S)-3-Hydroxybutanoyl-CoA <=> Acetoacetyl-CoA. (S)-3-Hydroxybutanoyl-CoA + NAD+ <=> Acetoacetyl-CoA + NADH + H+ (R01975, EC 1.1.1.35). Catalysed by 3-hydroxyacyl-CoA dehydrogenase / enoyl-CoA hydratase / 3-hydroxybutyryl-CoA epimerase: QL104_09620; 3-hydroxyacyl-CoA dehydrogenase / enoyl-CoA hydratase / 3-hydroxybutyryl-CoA epimerase / enoyl-CoA isomerase: fadB.
Step 11: Acetoacetyl-CoA <=> Acetyl-CoA. 2 Acetyl-CoA <=> CoA + Acetoacetyl-CoA (R00238, EC 2.3.1.16, 2.3.1.9). Catalysed by acetyl-CoA C-acetyltransferase: QL104_03520, QL104_09615, QL104_12255, QL104_14940, QL104_16150, QL104_19275, QL104_26890; acetyl-CoA acyltransferase: fadA (QL104_10240), QL104_22465.

[Benzoate degradation, benzoate => catechol / methylbenzoate => methylcatechol (module M00551, complete in this genome)]
Step 1: Benzoate <=> (1R,6S)-1,6-Dihydroxycyclohexa-2,4-diene-1-carboxylate. Benzoate + NADH + H+ + Oxygen <=> (1R,6S)-1,6-Dihydroxycyclohexa-2,4-diene-1-carboxylate + NAD+ (R05621, EC 1.14.12.10). Catalysed by benzoate/toluate 1,2-dioxygenase subunit alpha: benA (QL104_20260); benzoate/toluate 1,2-dioxygenase subunit beta: benB (QL104_20255); benzoate/toluate 1,2-dioxygenase reductase component: benC (QL104_20250).
Step 2: (1R,6S)-1,6-Dihydroxycyclohexa-2,4-diene-1-carboxylate <=> Catechol. (1R,6S)-1,6-Dihydroxycyclohexa-2,4-diene-1-carboxylate + NAD+ <=> Catechol + NADH + CO2 + H+ (R00813, EC 1.3.1.25). Catalysed by dihydroxycyclohexadiene carboxylate dehydrogenase: QL104_20245.
Step 3: New starting compound: Toluate <=> cis-1,2-Dihydroxy-4-methylcyclohexa-3,5-diene-1-carboxylate. Toluate + Oxygen + NADH + H+ <=> cis-1,2-Dihydroxy-4-methylcyclohexa-3,5-diene-1-carboxylate + NAD+ (R05290, EC 1.14.12.-). Catalysed by benzoate/toluate 1,2-dioxygenase subunit alpha: benA; benzoate/toluate 1,2-dioxygenase subunit beta: benB; benzoate/toluate 1,2-dioxygenase reductase component: benC.
Step 4: cis-1,2-Dihydroxy-4-methylcyclohexa-3,5-diene-1-carboxylate <=> 4-Methylcatechol. cis-1,2-Dihydroxy-4-methylcyclohexa-3,5-diene-1-carboxylate + NAD+ <=> 4-Methylcatechol + CO2 + NADH + H+ (R05292, EC 1.3.1.67). Catalysed by dihydroxycyclohexadiene carboxylate dehydrogenase: QL104_20245.
Step 5: New starting compound: o-Toluate <=> 1,2-Dihydroxy-6-methylcyclohexa-3,5-dienecarboxylate. o-Toluate + Oxygen + NADH + H+ <=> 1,2-Dihydroxy-6-methylcyclohexa-3,5-dienecarboxylate + NAD+ (R05428, EC 1.14.12.-). Catalysed by benzoate/toluate 1,2-dioxygenase subunit alpha: benA; benzoate/toluate 1,2-dioxygenase subunit beta: benB; benzoate/toluate 1,2-dioxygenase reductase component: benC.
Step 6: 1,2-Dihydroxy-6-methylcyclohexa-3,5-dienecarboxylate <=> 2,3-Dihydroxytoluene. 1,2-Dihydroxy-6-methylcyclohexa-3,5-dienecarboxylate + NAD+ <=> 2,3-Dihydroxytoluene + NADH + CO2 + H+ (R05314, EC 1.3.1.68). Catalysed by dihydroxycyclohexadiene carboxylate dehydrogenase: QL104_20245.
Step 7: New starting compound: m-Methylbenzoate <=> 1,6-Dihydroxy-5-methylcyclohexa-2,4-dienecarboxylate. m-Methylbenzoate + NADH + Oxygen + H+ <=> 1,6-Dihydroxy-5-methylcyclohexa-2,4-dienecarboxylate + NAD+ (R05665, EC 1.14.12.-). Catalysed by benzoate/toluate 1,2-dioxygenase subunit alpha: benA; benzoate/toluate 1,2-dioxygenase subunit beta: benB; benzoate/toluate 1,2-dioxygenase reductase component: benC.
Step 8: 1,6-Dihydroxy-5-methylcyclohexa-2,4-dienecarboxylate <=> 2,3-Dihydroxytoluene. 1,6-Dihydroxy-5-methylcyclohexa-2,4-dienecarboxylate + NAD+ <=> 2,3-Dihydroxytoluene + CO2 + NADH + H+ (R05309, EC 1.3.1.-). Catalysed by dihydroxycyclohexadiene carboxylate dehydrogenase: QL104_20245.

[Methylcitrate cycle (module M00982, complete in this genome)]
Step 1: Oxaloacetate + Propanoyl-CoA <=> 2-Methylcitrate. 2-Methylcitrate + CoA <=> Propanoyl-CoA + Oxaloacetate + H2O (R00931, EC 2.3.3.5). Catalysed by 2-methylcitrate synthase: prpC (QL104_09765).
Step 2: 2-Methylcitrate <=> 2-Methyl-trans-aconitate. 2-Methylcitrate <=> 2-Methyl-trans-aconitate + H2O (R11263, EC 4.2.1.117). Catalysed by 2-methylcitrate dehydratase (2-methyl-trans-aconitate forming): acnD (QL104_09770).
Step 3: 2-Methyl-trans-aconitate <=> (Z)-But-2-ene-1,2,3-tricarboxylate (R11264, EC 5.3.3.-). Catalysed by 2-methylaconitate isomerase: prpF (QL104_09775).
Alternative to steps 2-3: 2-Methylcitrate <=> (Z)-But-2-ene-1,2,3-tricarboxylate. 2-Methylcitrate <=> (Z)-But-2-ene-1,2,3-tricarboxylate + H2O (R04424, EC 4.2.1.79). Catalysed by 2-methylcitrate dehydratase: prpD (QL104_09780).
Step 4: (Z)-But-2-ene-1,2,3-tricarboxylate <=> (2S,3R)-3-Hydroxybutane-1,2,3-tricarboxylate. (2S,3R)-3-Hydroxybutane-1,2,3-tricarboxylate <=> (Z)-But-2-ene-1,2,3-tricarboxylate + H2O (R04425, EC 4.2.1.99). Catalysed by aconitate hydratase 2 / 2-methylisocitrate dehydratase: acnB (QL104_17605); aconitate hydratase A / 2-methylisocitrate dehydratase: acnA (QL104_10180).
Step 5: (2S,3R)-3-Hydroxybutane-1,2,3-tricarboxylate <=> Succinate. (2S,3R)-3-Hydroxybutane-1,2,3-tricarboxylate <=> Pyruvate + Succinate (R00409, EC 4.1.3.30). Catalysed by isocitrate/methylisocitrate lyase: aceA (QL104_20455); methylisocitrate lyase: prpB (QL104_09760).
Step 6: Succinate <=> Fumarate. Quinone + Succinate <=> Hydroquinone + Fumarate (R02164, EC 1.3.5.1). Catalysed by succinate dehydrogenase flavoprotein subunit: sdhA (QL104_08950); succinate dehydrogenase iron-sulfur subunit: QL104_08955; succinate dehydrogenase cytochrome b subunit: sdhC (QL104_08940); succinate dehydrogenase membrane anchor subunit: sdhD (QL104_08945).
Step 7: Fumarate <=> (S)-Malate. (S)-Malate <=> Fumarate + H2O (R01082, EC 4.2.1.2). Catalysed by fumarate hydratase, class I: QL104_24530; fumarate hydratase, class II: QL104_04585, QL104_22455.
Step 8: (S)-Malate <=> Oxaloacetate. (S)-Malate + Quinone <=> Oxaloacetate + Hydroquinone (R00361, EC 1.1.5.4). Catalysed by malate dehydrogenase (quinone): mqo (QL104_12765), mqo (QL104_26180).

[Homoprotocatechuate degradation, homoprotocatechuate => 2-oxohept-3-enedioate (module M00533, complete in this genome)]
Step 1: 3,4-Dihydroxyphenylacetate <=> 2-Hydroxy-5-carboxymethylmuconate semialdehyde. 3,4-Dihydroxyphenylacetate + Oxygen <=> 2-Hydroxy-5-carboxymethylmuconate semialdehyde (R03303, EC 1.13.11.15). Catalysed by 3,4-dihydroxyphenylacetate 2,3-dioxygenase: hpaD (QL104_17930).
Step 2: 2-Hydroxy-5-carboxymethylmuconate semialdehyde <=> 5-Carboxymethyl-2-hydroxymuconate. 2-Hydroxy-5-carboxymethylmuconate semialdehyde + NAD+ + H2O <=> 5-Carboxymethyl-2-hydroxymuconate + NADH + H+ (R04418, EC 1.2.1.60). Catalysed by 5-carboxymethyl-2-hydroxymuconic-semialdehyde dehydrogenase: hpaE (QL104_17925).
Step 3: 5-Carboxymethyl-2-hydroxymuconate <=> 5-Carboxy-2-oxohept-3-enedioate (R04379, EC 5.3.3.10). Catalysed by 5-carboxymethyl-2-hydroxymuconate isomerase: QL104_07805, QL104_17935.
Step 4: 5-Carboxy-2-oxohept-3-enedioate <=> 2-Hydroxyhepta-2,4-dienedioate. 5-Carboxy-2-oxohept-3-enedioate <=> 2-Hydroxyhepta-2,4-dienedioate + CO2 (R04380, EC 4.1.1.68). Catalysed by 5-oxopent-3-ene-1,2,5-tricarboxylate decarboxylase / 2-hydroxyhepta-2,4-diene-1,7-dioate isomerase: QL104_17915, QL104_17920.
Step 5: 2-Hydroxyhepta-2,4-dienedioate <=> 2-Oxohept-3-enedioate. 2-Oxohept-3-enedioate <=> 2-Hydroxyhepta-2,4-dienedioate (R04134, EC 5.3.3.-). Catalysed by 5-oxopent-3-ene-1,2,5-tricarboxylate decarboxylase / 2-hydroxyhepta-2,4-diene-1,7-dioate isomerase: QL104_17915, QL104_17920.

[Entner-Doudoroff pathway, glucose-6P => glyceraldehyde-3P + pyruvate (module M00008, complete in this genome)]
Step 1: beta-D-Glucose 6-phosphate <=> D-Glucono-1,5-lactone 6-phosphate. Reaction R02736 (zwf), as in step 1 of module M00004.
Step 2: D-Glucono-1,5-lactone 6-phosphate <=> 6-Phospho-D-gluconate. Reaction R02035 (pgl, QL104_16920), as in step 2 of module M00004.
Step 3: 6-Phospho-D-gluconate <=> 2-Dehydro-3-deoxy-6-phospho-D-gluconate. 6-Phospho-D-gluconate <=> 2-Dehydro-3-deoxy-6-phospho-D-gluconate + H2O (R02036, EC 4.2.1.12). Catalysed by phosphogluconate dehydratase: edd (QL104_24010).
Step 4: 2-Dehydro-3-deoxy-6-phospho-D-gluconate <=> D-Glyceraldehyde 3-phosphate + Pyruvate (R05605, EC 4.1.2.14). Catalysed by 2-dehydro-3-deoxyphosphogluconate aldolase / (4S)-4-hydroxy-2-oxoglutarate aldolase: QL104_23940.

[Assimilatory sulfate reduction, sulfate => H2S (module M00176, complete in this genome)]
Step 1: Sulfate <=> Adenylyl sulfate. ATP + Sulfate <=> Diphosphate + Adenylyl sulfate (R00529, EC 2.7.7.4). Catalysed by bifunctional enzyme CysN/CysC: cysN (QL104_04730); sulfate adenylyltransferase subunit 2: cysD (QL104_04725).
Step 2: Adenylyl sulfate <=> 3'-Phosphoadenylyl sulfate. ATP + Adenylyl sulfate <=> ADP + 3'-Phosphoadenylyl sulfate (R00509, EC 2.7.1.25). Catalysed by adenylylsulfate kinase: cysC (QL104_02635); bifunctional enzyme CysN/CysC: cysN.
Step 3: 3'-Phosphoadenylyl sulfate <=> Sulfite. Thioredoxin + 3'-Phosphoadenylyl sulfate <=> Thioredoxin disulfide + Sulfite + Adenosine 3',5'-bisphosphate (R02021, EC 1.8.4.8). Catalysed by phosphoadenosine phosphosulfate reductase: QL104_09725.
Step 4: Sulfite <=> Hydrogen sulfide. Hydrogen sulfide + 3 NADP+ + 3 H2O <=> Sulfite + 3 NADPH + 3 H+ (R00858, EC 1.8.1.2). Catalysed by sulfite reductase (NADPH) flavoprotein alpha-component: QL104_04355; sulfite reductase (NADPH) hemoprotein beta-component: QL104_16885, QL104_19365.

[Catechol ortho-cleavage, catechol => 3-oxoadipate (module M00568, complete in this genome)]
Step 1: Catechol <=> cis,cis-Muconate. Catechol + Oxygen <=> cis,cis-Muconate (R00817, EC 1.13.11.1). Catalysed by catechol 1,2-dioxygenase: catA (QL104_20270).
Step 2: cis,cis-Muconate <=> (S)-5-Oxo-2,5-dihydrofuran-2-acetate (R06989, EC 5.5.1.1). Catalysed by muconate cycloisomerase: QL104_20280.
Step 3: (S)-5-Oxo-2,5-dihydrofuran-2-acetate <=> 2-Oxo-2,3-dihydrofuran-5-acetate (R06990, EC 5.3.3.4). Catalysed by muconolactone D-isomerase: catC (QL104_20275).
Step 4: 2-Oxo-2,3-dihydrofuran-5-acetate <=> 3-Oxoadipate. 2-Oxo-2,3-dihydrofuran-5-acetate + H2O <=> 3-Oxoadipate (R02991, EC 3.1.1.24). Catalysed by 3-oxoadipate enol-lactonase: pcaD (QL104_06840), QL104_08080.

[Anthranilate degradation, anthranilate => catechol (module M00637, complete in this genome)]
Step 1: Anthranilate <=> Catechol. Anthranilate + Oxygen + NADH + H+ <=> Catechol + Ammonia + CO2 + NAD+ (R00823, EC 1.14.12.1). Catalysed by anthranilate 1,2-dioxygenase (deaminating, decarboxylating) large subunit: antA (QL104_03765); anthranilate 1,2-dioxygenase (deaminating, decarboxylating) small subunit: antB (QL104_03760); anthranilate 1,2-dioxygenase reductase component: antC (QL104_03755). Alternatively: Anthranilate + Oxygen + NADPH + H+ <=> Catechol + Ammonia + CO2 + NADP+ (R00825, EC 1.14.12.1). Catalysed by anthranilate 1,2-dioxygenase (deaminating, decarboxylating) large subunit: antA; anthranilate 1,2-dioxygenase (deaminating, decarboxylating) small subunit: antB; anthranilate 1,2-dioxygenase reductase component: antC.

[Reductive pentose phosphate cycle (Calvin cycle) (module M00165, partly present)]
Step 1: CO2 + D-Ribulose 1,5-bisphosphate <=> 3-Phospho-D-glycerate. Reaction R00024. No gene is listed for this step.
Step 2: 3-Phospho-D-glycerate <=> 3-Phospho-D-glyceroyl phosphate. ATP + 3-Phospho-D-glycerate <=> ADP + 3-Phospho-D-glyceroyl phosphate (R01512, EC 2.7.2.3). Catalysed by phosphoglycerate kinase: QL104_29260.
Step 3: 3-Phospho-D-glyceroyl phosphate <=> D-Glyceraldehyde 3-phosphate. D-Glyceraldehyde 3-phosphate + Orthophosphate + NAD+ <=> 3-Phospho-D-glyceroyl phosphate + NADH + H+ (R01061, EC 1.2.1.12). Catalysed by glyceraldehyde 3-phosphate dehydrogenase (phosphorylating): QL104_10315, gap (QL104_24015).
Step 4: D-Glyceraldehyde 3-phosphate <=> Glycerone phosphate (R01015, EC 5.3.1.1). Catalysed by triosephosphate isomerase (TIM): tpiA (QL104_04195).
Step 5: D-Glyceraldehyde 3-phosphate + Glycerone phosphate <=> D-Fructose 1,6-bisphosphate. D-Fructose 1,6-bisphosphate <=> Glycerone phosphate + D-Glyceraldehyde 3-phosphate (R01068, EC 4.1.2.13). Catalysed by fructose-bisphosphate aldolase, class II: fba (QL104_29245).
Step 6: D-Fructose 1,6-bisphosphate <=> D-Fructose 6-phosphate. D-Fructose 1,6-bisphosphate + H2O <=> D-Fructose 6-phosphate + Orthophosphate (R00762, EC 3.1.3.11). Catalysed by fructose-1,6-bisphosphatase I: QL104_02010.
Step 7: D-Fructose 6-phosphate + D-Glyceraldehyde 3-phosphate <=> D-Erythrose 4-phosphate + D-Xylulose 5-phosphate. Reaction R01067 (tkt), as in step 8 of module M00004.
Step 8: D-Erythrose 4-phosphate + Glycerone phosphate <=> Sedoheptulose 1,7-bisphosphate. Sedoheptulose 1,7-bisphosphate <=> Glycerone phosphate + D-Erythrose 4-phosphate (R01829, EC 4.1.2.13). Catalysed by fructose-bisphosphate aldolase, class II: fba.
Step 9: From the product of step 7: D-Erythrose 4-phosphate + D-Fructose 6-phosphate <=> Sedoheptulose 7-phosphate + D-Glyceraldehyde 3-phosphate. Reaction R08575 (tal), as in step 7 of module M00004.
Step 10: From the product of step 8: Sedoheptulose 1,7-bisphosphate <=> Sedoheptulose 7-phosphate. Reaction R01845. No gene is listed for this step.
Step 11: Sedoheptulose 7-phosphate + D-Glyceraldehyde 3-phosphate <=> D-Ribose 5-phosphate + D-Xylulose 5-phosphate. Reaction R01641 (tkt), as in step 6 of module M00004.
Step 12: D-Ribose 5-phosphate <=> D-Ribulose 5-phosphate. Reaction R01056 (rpiA), as in step 5 of module M00004.
Step 13: From the product of step 11: D-Xylulose 5-phosphate <=> D-Ribulose 5-phosphate. Reaction R01529 (rpe), as in step 4 of module M00004.
Step 14: D-Ribulose 5-phosphate <=> D-Ribulose 1,5-bisphosphate. Reaction R01523. No gene is listed for this step.

[Reductive citrate cycle (Arnon-Buchanan cycle) (module M00173, partly present)]
Step 1: Acetyl-CoA <=> Pyruvate. Reaction R01196 or R10866. No gene is listed for this step.
Step 2: Pyruvate <=> Phosphoenolpyruvate. ATP + Pyruvate + H2O <=> AMP + Phosphoenolpyruvate + Orthophosphate (R00199, EC 2.7.9.2). Catalysed by pyruvate, water dikinase: ppsA (QL104_09790).
Step 3: Phosphoenolpyruvate <=> Oxaloacetate. Orthophosphate + Oxaloacetate <=> H2O + Phosphoenolpyruvate + CO2 (R00345, EC 4.1.1.31). Catalysed by phosphoenolpyruvate carboxylase: ppc (QL104_05700).
Alternative to steps 2-3: Pyruvate <=> Oxaloacetate. ATP + Pyruvate + HCO3- <=> ADP + Orthophosphate + Oxaloacetate (R00344, EC 6.4.1.1). Catalysed by pyruvate carboxylase subunit A: QL104_31180; pyruvate carboxylase subunit B: oadA (QL104_31175).
Step 4: Oxaloacetate <=> (S)-Malate. Reaction R00342. No gene is listed for this step.
Step 5: (S)-Malate <=> Fumarate. Reaction R01082 (QL104_24530, QL104_04585, QL104_22455), as in step 7 of module M00982.
Step 6: Fumarate <=> Succinate. Reaction R02164 (sdhA, QL104_08955, sdhC, sdhD), as in step 6 of module M00982.
Step 7: Succinate <=> Succinyl-CoA. ATP + Succinate + CoA <=> ADP + Orthophosphate + Succinyl-CoA (R00405, EC 6.2.1.5). Catalysed by succinyl-CoA synthetase alpha subunit: sucD (QL104_08980); succinyl-CoA synthetase beta subunit: sucC (QL104_08975).
Step 8: Succinyl-CoA <=> 2-Oxoglutarate. Reaction R01197. No gene is listed for this step.
Step 9: 2-Oxoglutarate <=> Isocitrate. Isocitrate + NADP+ <=> 2-Oxoglutarate + CO2 + NADPH + H+ (R00267, EC 1.1.1.42). Catalysed by isocitrate dehydrogenase: icd (QL104_20410), QL104_20415.
Step 10: Isocitrate <=> cis-Aconitate. Isocitrate <=> cis-Aconitate + H2O (R01900, EC 4.2.1.3). Catalysed by aconitate hydratase: acnA; aconitate hydratase 2 / 2-methylisocitrate dehydratase: acnB.
Step 11: cis-Aconitate <=> Citrate. Citrate <=> cis-Aconitate + H2O (R01325, EC 4.2.1.3). Catalysed by aconitate hydratase: acnA; aconitate hydratase 2 / 2-methylisocitrate dehydratase: acnB.
Step 12: Citrate <=> (3S)-Citryl-CoA. Reaction R01322. No gene is listed for this step.
Step 13: (3S)-Citryl-CoA <=> Oxaloacetate + Acetyl-CoA. Reaction R00354. No gene is listed for this step.

[Lysine degradation, bacteria, L-lysine => D-lysine => succinate (module M00960, partly present)]
Step 1: L-Lysine <=> D-Lysine (R00460, EC 5.1.1.10). Catalysed by amino-acid racemase: QL104_16905.
Step 2: D-Lysine <=> 6-Amino-2-oxohexanoate (R13034). Catalysed by D-lysine oxidase: QL104_11555.
Step 3: 6-Amino-2-oxohexanoate => Delta1-Piperideine-2-carboxylate. 6-Amino-2-oxohexanoate <=> Delta1-Piperideine-2-carboxylate + H2O (R04175). Non-enzymatic.
Step 4: Delta1-Piperideine-2-carboxylate <=> L-Pipecolate. L-Pipecolate + NADP+ <=> Delta1-Piperideine-2-carboxylate + NADPH + H+ (R02203, EC 1.5.1.1, 1.5.1.21). Catalysed by delta1-piperideine-2-carboxylate reductase: QL104_07770, QL104_11580, QL104_16650; 1-piperideine-2-carboxylate/1-pyrroline-2-carboxylate reductase [NAD(P)H]: QL104_12510.
Step 5: L-Pipecolate <=> (S)-2,3,4,5-Tetrahydropyridine-2-carboxylate. (S)-2,3,4,5-Tetrahydropyridine-2-carboxylate <=> L-Pipecolate (R08414). Catalysed by L-pipecolate oxidase: QL104_02960.
Step 6: (S)-2,3,4,5-Tetrahydropyridine-2-carboxylate => L-2-Aminoadipate 6-semialdehyde. Reaction R02317. No gene is listed for this step.
Step 7: L-2-Aminoadipate 6-semialdehyde <=> L-2-Aminoadipate (R13037). Catalysed by L-aminoadipate-semialdehyde dehydrogenase: QL104_02955.
Step 8: L-2-Aminoadipate <=> 2-Oxoadipate. L-2-Aminoadipate + 2-Oxoglutarate <=> 2-Oxoadipate + L-Glutamate (R01939, EC 2.6.1.39). Catalysed by 2-aminoadipate transaminase: QL104_25610.
Step 9: 2-Oxoadipate <=> (R)-2-Hydroxyglutarate. 2-Oxoadipate + Oxygen <=> (R)-2-Hydroxyglutarate + CO2 (R13011, EC 1.13.11.93). Catalysed by 2-oxoadipate dioxygenase/decarboxylase: QL104_11750.
Step 10: (R)-2-Hydroxyglutarate <=> 2-Oxoglutarate. Reaction R13036. No gene is listed for this step.
Step 11: 2-Oxoglutarate <=> Succinate. Reaction R12216. No gene is listed for this step.

[Formaldehyde assimilation, serine pathway (module M00346, partly present)]
Step 1: Glycine <=> L-Serine. 5,10-Methylenetetrahydrofolate + Glycine + H2O <=> Tetrahydrofolate + L-Serine (R00945, EC 2.1.2.1). Catalysed by glycine hydroxymethyltransferase: QL104_25730, glyA (QL104_27215), QL104_29005.
Step 2: L-Serine <=> Hydroxypyruvate. Reaction R00588. No gene is listed for this step.
Step 3: Hydroxypyruvate <=> D-Glycerate. D-Glycerate + NAD+ <=> Hydroxypyruvate + NADH + H+ (R01388, EC 1.1.1.29, 1.1.1.81). Catalysed by glycerate dehydrogenase: QL104_26115; glyoxylate/hydroxypyruvate/2-ketogluconate reductase: QL104_05045; glyoxylate/hydroxypyruvate reductase: QL104_21465.
Step 4: D-Glycerate <=> 2-Phospho-D-glycerate. D-Glycerate + ATP <=> 2-Phospho-D-glycerate + ADP (R08572, EC 2.7.1.165). Catalysed by glycerate 2-kinase: QL104_17955; glycerate 2-kinase: QL104_08840.
Step 5: 2-Phospho-D-glycerate <=> Phosphoenolpyruvate. 2-Phospho-D-glycerate <=> Phosphoenolpyruvate + H2O (R00658, EC 4.2.1.11). Catalysed by enolase 1/2/3: eno (QL104_05945).
Step 6: Phosphoenolpyruvate <=> Oxaloacetate. Reaction R00345 (ppc), as in step 3 of module M00173.
Step 7: Oxaloacetate <=> (S)-Malate. Reaction R00342. No gene is listed for this step.
Step 8: (S)-Malate <=> L-Malyl-CoA. Reaction R01256. No gene is listed for this step.
Step 9: L-Malyl-CoA <=> Glyoxylate. Reaction R00473. No gene is listed for this step.
Step 10: Glyoxylate <=> Glycine. Reaction R00588. No gene is listed for this step.

[Denitrification, nitrate => nitrogen (module M00529, partly present)]
Step 1: Nitrate <=> Nitrite. Nitrite + Acceptor + H2O <=> Nitrate + Reduced acceptor (R00798, EC 1.7.99.-). Catalysed by nitrate reductase / nitrite oxidoreductase, alpha subunit: QL104_14430; nitrate reductase / nitrite oxidoreductase, beta subunit: narH (QL104_14435); nitrate reductase gamma subunit: narI (QL104_14445).
Step 2: Nitrite <=> Nitric oxide. Nitric oxide + H2O + Ferricytochrome c <=> Nitrite + Ferrocytochrome c + H+ (R00783, EC 1.7.2.1). Catalysed by nitrite reductase (NO-forming): nirK (QL104_27865); nitrite reductase (NO-forming) / hydroxylamine reductase: nirS (QL104_14305). Alternatively: Nitric oxide + H2O + Oxidized azurin <=> Nitrite + Reduced azurin + H+ (R00785, EC 1.7.2.1). Catalysed by nitrite reductase (NO-forming): nirK; nitrite reductase (NO-forming) / hydroxylamine reductase: nirS.
Step 3: Nitric oxide <=> Nitrous oxide. 2 Nitric oxide + 2 Ferrocytochrome c + 2 H+ <=> Nitrous oxide + 2 Ferricytochrome c + H2O (R00294, EC 1.7.2.5). Catalysed by nitric oxide reductase subunit C: QL104_14325; nitric oxide reductase subunit B: QL104_14330.
Step 4: Nitrous oxide <=> Nitrogen. Reaction R02804. No gene is listed for this step.

[Ectoine biosynthesis, aspartate => ectoine (module M00033, partly present)]
Step 1: L-Aspartate <=> 4-Phospho-L-aspartate. ATP + L-Aspartate <=> ADP + 4-Phospho-L-aspartate (R00480, EC 2.7.2.4). Catalysed by aspartate kinase: QL104_23365.
Step 2: 4-Phospho-L-aspartate <=> L-Aspartate 4-semialdehyde. L-Aspartate 4-semialdehyde + Orthophosphate + NADP+ <=> 4-Phospho-L-aspartate + NADPH + H+ (R02291, EC 1.2.1.11). Catalysed by aspartate-semialdehyde dehydrogenase: asd (QL104_10870).
Step 3: L-Aspartate 4-semialdehyde <=> L-2,4-Diaminobutanoate. L-Glutamate + L-Aspartate 4-semialdehyde <=> 2-Oxoglutarate + L-2,4-Diaminobutanoate (R06977, EC 2.6.1.76). Catalysed by diaminobutyrate-2-oxoglutarate transaminase: ectB (QL104_15480), QL104_21650.
Step 4: L-2,4-Diaminobutanoate <=> N(gamma)-Acetyldiaminobutyrate. Reaction R06978. No gene is listed for this step.
Step 5: N(gamma)-Acetyldiaminobutyrate <=> Ectoine. Reaction R06979. No gene is listed for this step.
